One subsystem of AGORA2 Escherichia coli 2850750, a genome-scale metabolic model of Escherichia coli 2850750, version 2.01: 8 reactions and 7 genes.

reaction | equation | compartment | EC | gene rule | PMID
CMP-N-acetylneuraminate:alpha-N-acetylneuraminyl-2,3-beta-D-galactoside alpha-2,8-N-acetylneuraminyltransferase | CMP-N-acetyl-beta-neuraminate(2-) + alpha-N-acetylneuraminosyl-(2->3)-beta-D-galactosyl-(1->4)-beta-D-glucosylceramide(1-) <=> CMP + GD3 + H+ | cytosol | - | EC2850750_RS03240 | -
CMP-N-acetylneuraminate:alpha-N-acetylneuraminyl-2,3-beta-D-galactoside alpha-2,8-N-acetylneuraminyltransferase | alpha-N-Acetylneuraminyl-2,3-beta-D-galactosyl-R + CMP-N-acetyl-beta-neuraminate(2-) <=> alpha-N-Acetylneuraminyl-2,8-alpha-N-acetylneuraminyl-2,3-beta-D- galactosyl-R + CMP + H+ | cytosol | - | EC2850750_RS03240 | -
Acylneuraminyl hydrolase | N-acetylneuraminate + GT1b <=> GQ1 + H2O | cytosol | - | WP_001714167.1 | -
Acylneuraminyl hydrolase | N-acetylneuraminate + D-galactosyl-N-acylsphingosine + H+ <=> N-Acetylneuraminyl-Galactosylceramide + H2O | cytosol | - | WP_001714167.1 | -
beta-L-galactose-1-phosphate phosphohydrolase | D-galactopyranose 1-phosphate + H2O <=> L-Galactose + phosphate | cytosol | - | WP_001388000.1 | -
Dolichyl-beta-D-mannosyl-phosphate dolichylphosphohydrolase | Dolichyl phosphate D-mannose, human liver homolog + 10 H2O <=> dolichyl phosphate(2-) + 10 H+ + 10 D-Mannose | cytosol | - | WP_001699308.1 | -
D-Galactosyl-N-acetyl-D-galactosaminyl-(N-acetylneuraminyl)-D- galactosyl-D-glucosylceramide galactohydrolase | ganglioside GM1 + H2O <=> N-Acetyl-D-galactosaminyl-1,4-beta-N-acetylneuraminyl-2,3-alpha-D- galactosyl-1,4-beta-D-glucosylceramide + D-Galactose | cytosol | - | EC2850750_RS02875 | -
UDP-alpha-D-galactose:D-galactosyl-(1->4)-beta-D-glucosyl-R 3-beta-galactosyltransferase | D-Galactosyl-1,4-beta-D-glucosyl-R + UDP-D-galactose(2-) <=> D-Galactosyl-1,3-beta-D-galactosyl-1,4-beta-D-glucosyl-R + H+ + UDP | cytosol | - | WP_000139654.1 or EC2850750_RS01980 | -

Genes: EC2850750_RS03240, WP_001714167.1, WP_001388000.1, WP_001699308.1, EC2850750_RS02875, WP_000139654.1, EC2850750_RS01980

Subsystem: N-glycan degradation